One subsystem of EMBL GEMs Senegalimassilia anaerobia JC110 type strain JC110, a genome-scale metabolic model of Senegalimassilia anaerobia JC110 type strain JC110: 17 reactions and 17 genes.
The model file names no subsystems; reactions are grouped by the subsystem or pathway that their identifiers have in BiGG, VMH, KEGG or MetaCyc, so a group may be only a fragment of its pathway.

1. 3-deoxy-D-arabino-heptulosonate 7-phosphate synthetase, EC 2.5.1.54
   D-Erythrose 4-phosphate + H2O + Phosphoenolpyruvate => 2-Dehydro-3-deoxy-D-arabino-heptonate 7-phosphate + Phosphate  (cytosol)
   Genes: aroF [WP_052297781_1]

2. 3-dehydroquinate synthase, EC 4.2.3.4
   2-Dehydro-3-deoxy-D-arabino-heptonate 7-phosphate => 3-Dehydroquinate + Phosphate  (cytosol)
   Genes: aroB [WP_042434941_1]

3. 3-dehydroquinate dehydratase, irreversible, EC 4.2.1.10
   3-Dehydroquinate => 3-Dehydroshikimate + H2O  (cytosol)
   Genes: aroQ [WP_042434938_1]

4. Shikimate dehydrogenase, EC 1.1.1.282
   3-Dehydroshikimate + H+ + NADPH <=> NADP+ + Shikimate  (cytosol)
   Genes: SFHG_RS06050 [WP_042434945_1]

5. Shikimate kinase, EC 2.7.1.71
   ATP + Shikimate => ADP + H+ + Shikimate 5-phosphate  (cytosol)
   Genes: SFHG_RS00915 [WP_042432337_1] or WP_042435323.1

6. 3-phosphoshikimate 1-carboxyvinyltransferase, EC 2.5.1.19
   Phosphoenolpyruvate + Shikimate 5-phosphate <=> 5-O-(1-Carboxyvinyl)-3-phosphoshikimate + Phosphate  (cytosol)
   Genes: aroA [WP_042436008_1]

7. Chorismate synthase, EC 4.2.3.5
   5-O-(1-Carboxyvinyl)-3-phosphoshikimate => Chorismate + Phosphate  (cytosol)
   Genes: aroC [WP_042434943_1]

8. Chorismate mutase, EC 5.4.99.5
   Chorismate => Prephenate  (cytosol)
   Genes: SFHG_RS03040 [WP_042433231_1] or pheA [WP_042434574_1] or aroF [WP_052297781_1]

9. Prephenate dehydrogenase, EC 1.3.1.12
   NAD+ + Prephenate => 3-(4-Hydroxyphenyl)pyruvate + CO2 + NADH  (cytosol)
   Genes: aroA [WP_042436008_1] or SFHG_RS07960 [WP_042436011_1]

10. Indolepyruvate ferredoxin oxidoreductase (hydroxyphenylpyvurate)
   3-(4-Hydroxyphenyl)pyruvate + CoA + Ferredoxin (oxidized form 4:2) <=> CO2 + H+ + 4 Hydroxyphenylacetyl CoA C29H42N7O18P3S + Ferredoxin (reduced form 4:2)  (cytosol)
   Genes: SFHG_RS04340 [WP_042434236_1] and SFHG_RS04345 [WP_042434240_1]

11. Indolepyruvate ferredoxin oxidoreductase (phenylpyvurate)
   CoA + Phenylpyruvate + Ferredoxin (oxidized form 4:2) <=> CO2 + H+ + Phenylacetyl-CoA + Ferredoxin (reduced form 4:2)  (cytosol)
   Genes: SFHG_RS04340 [WP_042434236_1] and SFHG_RS04345 [WP_042434240_1]

12. Indolepyruvate ferredoxin oxidoreductase
   CoA + Indolepyruvate + Ferredoxin (oxidized form 4:2) <=> CO2 + H+ + Ferredoxin (reduced form 4:2) + S-2-(indol-3-yl)acetyl-CoA  (cytosol)
   Genes: SFHG_RS04340 [WP_042434236_1] and SFHG_RS04345 [WP_042434240_1]

13. Tyrosine transaminase, EC 2.6.1.1, 2.6.1.5, 2.6.1.57
   2-Oxoglutarate + L-Tyrosine <=> 3-(4-Hydroxyphenyl)pyruvate + L-Glutamate  (cytosol)
   Genes: SFHG_RS00390 [WP_042432133_1] or hisH [WP_042432809_1] or SFHG_RS07470 [WP_042435809_1] or pdxR [WP_052297866_1]

14. Phenylalanine transaminase, EC 2.6.1.9
   2-Oxoglutarate + L-Phenylalanine <=> L-Glutamate + Phenylpyruvate  (cytosol)
   Genes: SFHG_RS00390 [WP_042432133_1] or hisH [WP_042432809_1] or SFHG_RS07470 [WP_042435809_1] or pdxR [WP_052297866_1]

15. Prephenate dehydratase, EC 4.2.1.91
   H+ + Prephenate => CO2 + H2O + Phenylpyruvate  (cytosol)
   Genes: SFHG_RS03040 [WP_042433231_1] or pheA [WP_042434574_1]

16. Quinate dehydrogenase, EC 1.1.1.282
   NAD+ + Quinate <=> 3-Dehydroquinate + 2 H+ + NADH  (cytosol)
   Genes: SFHG_RS06050 [WP_042434945_1]

17. Indole 3 pyruvate decarboxylase, EC 4.1.1.74
   H+ + Indolepyruvate <=> CO2 + Indole 3 acetaldehyde  (cytosol)

Genes: SFHG_RS03040, pheA, aroF, aroC, aroB, aroQ, SFHG_RS04340, SFHG_RS04345, SFHG_RS00390, hisH, SFHG_RS07470, pdxR, aroA, SFHG_RS07960, SFHG_RS06050, SFHG_RS00915, WP_042435323.1

Subsystem: Tyrosine, Tryptophan, and Phenylalanine Metabolism